bin_7_unicycler (gzampieri/coco_paper): Histidine metabolism
Organism: an organism or community that the file does not name
5 reactions and 6 genes.
The model file names no subsystems; reactions are grouped by the subsystem or pathway that their identifiers have in BiGG, VMH, KEGG or MetaCyc, so a group may be only a fragment of its pathway.

1. Allantoate amidinohydrolase  reversible, EC 3.5.3.4
   Allantoate + H2O <-> (-)-Ureidoglycolate + Urea  (cytosol)

2. Histidase r, EC 4.3.1.3
   L-Histidine -> Ammonium + Urocanate  (cytosol)
   Genes: bin_7_unicycler__2_60

3. Urocanase, EC 4.2.1.49
   H2O + Urocanate -> 4-Imidazolone-5-propanoate  (cytosol)
   Genes: bin_7_unicycler__2_61

4. Imidazolonepropionase, EC 3.5.2.7
   H2O + 4-Imidazolone-5-propanoate -> H+ + N-Formimidoyl-L-glutamate  (cytosol)
   Genes: bin_7_unicycler__16_8 or bin_7_unicycler__2_113 or bin_7_unicycler__2_29

5. Phosphoribosylpyrophosphate synthetase, EC 2.7.6.1
   ATP + Alpha-D-Ribose 5-phosphate <-> AMP + H+ + 5-Phospho-alpha-D-ribose 1-diphosphate  (cytosol)
   Genes: bin_7_unicycler__10_23

Genes: bin_7_unicycler__2_60, bin_7_unicycler__16_8, bin_7_unicycler__2_113, bin_7_unicycler__2_29, bin_7_unicycler__10_23, bin_7_unicycler__2_61